L-arginine degradation X (arginine monooxygenase pathway) in an organism or community that the file does not name
Subsystem of R_intestinalis_L182 (cumbof/muODE), a genome-scale metabolic model of an organism or community that the file does not name. It holds 9 reactions and 3 genes.

- H2O + Acetamide -> NH3 + Acetate in the cytosol. Acetamide amidohydrolase (EC 3.5.1.4), encoded by LR027880_1_1340.
- O2 + L-Arginine -> H2O + CO2 + 4-Guanidinobutanamide in the cytosol. L-Arginine:oxygen 2-oxidoreductase (decarboxylating) (EC 1.13.12.1), encoded by LR027880_1_2841 or LR027880_1_3972.
- H2O + 4-Guanidinobutanamide -> NH3 + 4-Guanidinobutanoate in the cytosol. 4-Guanidinobutanamide amidohydrolase (EC 3.5.1.4), encoded by LR027880_1_1340.
- H2O + 4-Guanidinobutanoate -> Urea + GABA in the cytosol. 4-Guanidinobutanoate amidinohydrolase (EC 3.5.3.7), no gene assigned.
- H2O + H+ + 2-Phenylacetamide -> NH3 + PACT in the cytosol. 2-phenylacetamide amidohydrolase (EC 3.5.1.4), encoded by LR027880_1_1340.
- H2O + Indole-3-acetamide -> NH3 + Indoleacetate in the cytosol. Indole-3-acetamide amidohydrolase (EC 3.5.1.4), encoded by LR027880_1_1340.
- H2O + Acrylamide -> NH3 + Acrylate in the cytosol. AMID5 (EC 3.5.1.4), encoded by LR027880_1_1340.
- H2O + Benzamide -> NH3 + Benzoate in the cytosol. Acylamide aminohydrolase (EC 3.5.1.4), encoded by LR027880_1_1340.
- H2O + Monocarboxylic acid amide -> NH3 + Carboxylic acid in the cytosol. Monocarboxylic acid amide amidohydrolase (EC 3.5.1.4), encoded by LR027880_1_1340.